One subsystem of blankName (saracardoso/Metabolic_Models), a genome-scale metabolic model of Homo sapiens: 15 reactions and 13 genes.

reaction | equation | compartment | EC | gene rule | PMID
MAR04592 | D-xylose + H+ + NADPH => NADP+ + xylitol | cytosol | 1.1.1.21 | AKR1B1 or AKR1B10 | - Closed in the default model.
MAR04591 | NAD+ + xylitol => H+ + L-xylulose + NADH | cytosol | 1.1.1.15 | PECR or MECR | 13373783
MAR04590 | H+ + L-xylulose + NADPH => NADP+ + xylitol | cytosol | 1.1.1.10 | DCXR | 28341, 4397414, 6821187
MAR04593 | NAD+ + xylitol => D-xylulose + H+ + NADH | cytosol | 1.1.1.9 | SORD | -
MAR04595 | ADP + D-xylulose-5-phosphate + H+ <=> ATP + D-xylulose | cytosol | 2.7.1.17 | XYLB | -
MAR08342 | H+ + L-xylulose + NADH <=> L-arabitol + NAD+ | cytosol | - | - | -
MAR08341 | H+ + L-arabinose + NADPH => L-arabitol + NADP+ | cytosol | 1.1.1.21, 1.1.1.2 | AKR7A2 or AKR1B1 or AKR1A1 | -
MAR08344 | glucuronate + H+ + NADPH <=> L-gulonate + NADP+ | endoplasmic reticulum | - | AKR1A1 | -
MAR08352 | 3-dehydro-L-gulonate + H+ + NADH => L-gulonate + NAD+ | cytosol | - | CRYL1 | - Closed in the default model.
MAR06537 | glucuronate + H+ + NADPH <=> L-gulonate + NADP+ | cytosol | 1.1.1.2 | AKR1A1 | 1748675
MAR08353 | 3-dehydro-L-gulonate + H+ => CO2 + L-xylulose | cytosol | - | - | - Closed in the default model.
MAR08726 | ATP + D-ribulose => ADP + H+ + ribulose-5-phosphate | cytosol | - | RBKS | -
MAR08727 | H2O + UDP-glucuronate => D-glucuronate 1-phosphate + 2 H+ + UMP | cytosol | 2.4.1.117 | ALG5 | -
MAR08728 | D-glucuronate 1-phosphate + H2O => glucuronate + Pi | cytosol | - | - | -
MAR08729 | H2O + UDP-glucuronate => glucuronate + H+ + UDP | cytosol | 4.1.1.35 | UXS1 | -

Genes: DCXR, PECR, MECR, AKR1B1, AKR1B10, SORD, XYLB, AKR7A2, AKR1A1, CRYL1, RBKS, ALG5, UXS1

Subsystem: Pentose and glucuronate interconversions